Pathway: Metabolic pathways - Rugamonas sp. DEMB1 (part 3 of 7)
KEGG pathway rug01100
Organism: Rugamonas sp. DEMB1 (Prokaryotes > Bacteria > Betaproteobacteria > Rugamonas)
The steps and any description are KEGG's general ones. This genome's genes are matched to them by orthology.

## Pentose phosphate pathway (Pentose phosphate cycle) (module M00004, partly present)
Step 1: beta-D-Glucose 6-phosphate <=> D-Glucono-1,5-lactone 6-phosphate. beta-D-Glucose 6-phosphate + NADP+ <=> D-Glucono-1,5-lactone 6-phosphate + NADPH + H+ (R02736, EC 1.1.1.363, 1.1.1.49). Catalysed by glucose-6-phosphate 1-dehydrogenase: zwf (QC826_05695). Alternatively: beta-D-Glucose 6-phosphate + NAD+ <=> D-Glucono-1,5-lactone 6-phosphate + NADH + H+ (R10907, EC 1.1.1.363). Catalysed by glucose-6-phosphate 1-dehydrogenase: zwf.
Step 2: D-Glucono-1,5-lactone 6-phosphate <=> 6-Phospho-D-gluconate. Reaction R02035. No gene is listed for this step.
Step 3: 6-Phospho-D-gluconate <=> D-Ribulose 5-phosphate. Reaction R01528 or R10221. No gene is listed for this step.
Step 4: D-Ribulose 5-phosphate <=> D-Xylulose 5-phosphate. Reaction R01529 (rpe), as in step 4 of module M00007.
Step 5: From the product of step 3: D-Ribulose 5-phosphate <=> D-Ribose 5-phosphate. Reaction R01056 (rpiA), as in step 5 of module M00007.
Step 6: D-Ribose 5-phosphate + D-Xylulose 5-phosphate <=> Sedoheptulose 7-phosphate + D-Glyceraldehyde 3-phosphate. Reaction R01641 (tkt, QC826_30685, QC826_30690), as in step 3 of module M00007.
Step 7: Sedoheptulose 7-phosphate + D-Glyceraldehyde 3-phosphate <=> D-Erythrose 4-phosphate + D-Fructose 6-phosphate. Reaction R08575 (tal), as in step 2 of module M00007.
Step 8: D-Erythrose 4-phosphate + D-Xylulose 5-phosphate <=> D-Fructose 6-phosphate + D-Glyceraldehyde 3-phosphate. Reaction R01067 (tkt, QC826_30685, QC826_30690), as in step 1 of module M00007.
Step 9: D-Fructose 6-phosphate <=> alpha-D-Glucose 6-phosphate. Reaction R13199 (pgi), as in step 2 of module M00001.
Step 10: alpha-D-Glucose 6-phosphate <=> beta-D-Glucose 6-phosphate (R02739, EC 5.1.3.15, 5.3.1.9). Catalysed by glucose-6-phosphate 1-epimerase: QC826_03180; glucose-6-phosphate isomerase: pgi.

## Pimeloyl-ACP biosynthesis, BioC-BioH pathway, malonyl-ACP => pimeloyl-ACP (module M00572, partly present)
Step 1: Malonyl-[acyl-carrier protein] <=> Malonyl-[acp] methyl ester. S-Adenosyl-L-methionine + Malonyl-[acyl-carrier protein] <=> S-Adenosyl-L-homocysteine + Malonyl-[acp] methyl ester (R09543, EC 2.1.1.197). Catalysed by malonyl-CoA O-methyltransferase: QC826_24475.
Step 2: Malonyl-[acp] methyl ester <=> 3-Ketoglutaryl-[acp] methyl ester. Malonyl-[acp] methyl ester + Malonyl-[acyl-carrier protein] <=> 3-Ketoglutaryl-[acp] methyl ester + CO2 + Acyl-carrier protein (R10115, EC 2.3.1.179). Catalysed by 3-oxoacyl-[acyl-carrier-protein] synthase II: fabF.
Step 3: 3-Ketoglutaryl-[acp] methyl ester <=> 3-Hydroxyglutaryl-[acp] methyl ester. 3-Ketoglutaryl-[acp] methyl ester + NADPH + H+ <=> 3-Hydroxyglutaryl-[acp] methyl ester + NADP+ (R10116, EC 1.1.1.100). Catalysed by 3-oxoacyl-[acyl-carrier protein] reductase: fabG, QC826_15550.
Step 4: 3-Hydroxyglutaryl-[acp] methyl ester <=> Enoylglutaryl-[acp] methyl ester. 3-Hydroxyglutaryl-[acp] methyl ester <=> Enoylglutaryl-[acp] methyl ester + H2O (R10117, EC 4.2.1.59). Catalysed by 3-hydroxyacyl-[acyl-carrier-protein] dehydratase: fabZ.
Step 5: Enoylglutaryl-[acp] methyl ester <=> Glutaryl-[acp] methyl ester. Enoylglutaryl-[acp] methyl ester + NADPH + H+ <=> Glutaryl-[acp] methyl ester + NADP+ (R10118, EC 1.3.1.10). Catalysed by enoyl-[acyl-carrier protein] reductase I: fabI.
Step 6: Glutaryl-[acp] methyl ester <=> 3-Ketopimeloyl-[acp] methyl ester. Glutaryl-[acp] methyl ester + Malonyl-[acyl-carrier protein] <=> 3-Ketopimeloyl-[acp] methyl ester + CO2 + Acyl-carrier protein (R10119, EC 2.3.1.179). Catalysed by 3-oxoacyl-[acyl-carrier-protein] synthase II: fabF.
Step 7: 3-Ketopimeloyl-[acp] methyl ester <=> 3-Hydroxypimeloyl-[acp] methyl ester. 3-Ketopimeloyl-[acp] methyl ester + NADPH + H+ <=> 3-Hydroxypimeloyl-[acp] methyl ester + NADP+ (R10120, EC 1.1.1.100). Catalysed by 3-oxoacyl-[acyl-carrier protein] reductase: fabG, QC826_15550.
Step 8: 3-Hydroxypimeloyl-[acp] methyl ester <=> Enoylpimeloyl-[acp] methyl ester. 3-Hydroxypimeloyl-[acp] methyl ester <=> Enoylpimeloyl-[acp] methyl ester + H2O (R10121, EC 4.2.1.59). Catalysed by 3-hydroxyacyl-[acyl-carrier-protein] dehydratase: fabZ.
Step 9: Enoylpimeloyl-[acp] methyl ester <=> Pimeloyl-[acyl-carrier protein] methyl ester. Enoylpimeloyl-[acp] methyl ester + NADPH + H+ <=> Pimeloyl-[acyl-carrier protein] methyl ester + NADP+ (R10122, EC 1.3.1.10). Catalysed by enoyl-[acyl-carrier protein] reductase I: fabI.
Step 10: Pimeloyl-[acyl-carrier protein] methyl ester <=> Pimeloyl-[acyl-carrier protein]. Reaction R09725. No gene is listed for this step.

## Cobalamin biosynthesis, anaerobic, uroporphyrinogen III => sirohydrochlorin => cobyrinate a,c-diamide (module M00924, partly present)
Step 1: Uroporphyrinogen III <=> Precorrin 2. 2 S-Adenosyl-L-methionine + Uroporphyrinogen III <=> 2 S-Adenosyl-L-homocysteine + Precorrin 2 (R03194, EC 2.1.1.107). Catalysed by uroporphyrin-III C-methyltransferase: cobA (QC826_01260), cobA (QC826_15955), cobA (QC826_21005).
Step 2: Precorrin 2 <=> Sirohydrochlorin. Reaction R03947. No gene is listed for this step.
Step 3: Sirohydrochlorin <=> Cobalt-sirohydrochlorin. Sirohydrochlorin + Cobalt ion <=> Cobalt-sirohydrochlorin + 2 H+ (R05807, EC 4.99.1.3). Catalysed by sirohydrochlorin cobaltochelatase: QC826_21015.
Step 4: Cobalt-sirohydrochlorin <=> Cobalt-factor III. Cobalt-sirohydrochlorin + S-Adenosyl-L-methionine <=> Cobalt-factor III + S-Adenosyl-L-homocysteine (R05808, EC 2.1.1.151). Catalysed by precorrin-2/cobalt-factor-2 C20-methyltransferase: cobI (QC826_15935).
Step 5: Cobalt-factor III <=> Cobalt-precorrin 4. Reaction R11580. No gene is listed for this step.
Step 6: Cobalt-precorrin 4 <=> Cobalt-precorrin 5A. Cobalt-precorrin 4 + S-Adenosyl-L-methionine <=> Cobalt-precorrin 5A + S-Adenosyl-L-homocysteine (R05810, EC 2.1.1.271). Catalysed by precorrin-4/cobalt-precorrin-4 C11-methyltransferase: cobM (QC826_15930).
Step 7: Cobalt-precorrin 5A <=> Cobalt-precorrin 5B. Cobalt-precorrin 5A + H2O <=> Cobalt-precorrin 5B + Acetaldehyde (R07772, EC 3.7.1.12). Catalysed by cobalt-precorrin 5A hydrolase: QC826_15925.
Step 8: Cobalt-precorrin 5B <=> Cobalt-precorrin 6. Cobalt-precorrin 5B + S-Adenosyl-L-methionine <=> Cobalt-precorrin 6 + S-Adenosyl-L-homocysteine (R07773, EC 2.1.1.195). Catalysed by cobalt-precorrin-5B (C1)-methyltransferase: cbiD (QC826_15940).
Step 9: Cobalt-precorrin 6 <=> Cobalt-dihydro-precorrin 6. Reaction R05812. No gene is listed for this step.
Step 10: Cobalt-dihydro-precorrin 6 <=> Cobalt-precorrin 7. Reaction R07774. No gene is listed for this step.
Step 11: Cobalt-precorrin 7 <=> Cobalt-precorrin 8. Cobalt-precorrin 7 + S-Adenosyl-L-methionine <=> Cobalt-precorrin 8 + S-Adenosyl-L-homocysteine (R07775, EC 2.1.1.289). Catalysed by cobalt-precorrin-7 (C5)-methyltransferase: QC826_15950.
Step 12: Cobalt-precorrin 8 <=> Cobyrinate (R05814, EC 5.4.99.60). Catalysed by precorrin-8X/cobalt-precorrin-8 methylmutase: QC826_15945.
Step 13: Cobyrinate <=> Cob(II)yrinate a,c diamide. Cobyrinate + 2 L-Glutamine + 2 ATP + 2 H2O <=> Cob(II)yrinate a,c diamide + 2 L-Glutamate + 2 ADP + 2 Orthophosphate (R05815, EC 6.3.5.11). Catalysed by cobyrinic acid a,c-diamide synthase: QC826_25295.

## De novo purine biosynthesis, PRPP + glutamine => IMP (module M00048, partly present)
Step 1: 5-Phospho-alpha-D-ribose 1-diphosphate + L-Glutamine <=> 5-Phosphoribosylamine. Reaction R01072. No gene is listed for this step.
Step 2: 5-Phosphoribosylamine <=> 5'-Phosphoribosylglycinamide. ATP + 5-Phosphoribosylamine + Glycine <=> ADP + Orthophosphate + 5'-Phosphoribosylglycinamide (R04144, EC 6.3.4.13). Catalysed by phosphoribosylamine---glycine ligase: purD (QC826_03925).
Step 3: 5'-Phosphoribosylglycinamide <=> 5'-Phosphoribosyl-N-formylglycinamide. 10-Formyltetrahydrofolate + 5'-Phosphoribosylglycinamide <=> Tetrahydrofolate + 5'-Phosphoribosyl-N-formylglycinamide (R04325, EC 2.1.2.2). Catalysed by phosphoribosylglycinamide formyltransferase 1: purN (QC826_04875).
Step 4: 5'-Phosphoribosyl-N-formylglycinamide <=> 2-(Formamido)-N1-(5'-phosphoribosyl)acetamidine. ATP + 5'-Phosphoribosyl-N-formylglycinamide + L-Glutamine + H2O <=> ADP + Orthophosphate + 2-(Formamido)-N1-(5'-phosphoribosyl)acetamidine + L-Glutamate (R04463, EC 6.3.5.3). Catalysed by phosphoribosylformylglycinamidine synthase: purL (QC826_12750).
Step 5: 2-(Formamido)-N1-(5'-phosphoribosyl)acetamidine <=> Aminoimidazole ribotide. ATP + 2-(Formamido)-N1-(5'-phosphoribosyl)acetamidine <=> ADP + Orthophosphate + Aminoimidazole ribotide (R04208, EC 6.3.3.1). Catalysed by phosphoribosylformylglycinamidine cyclo-ligase: purM (QC826_01440).
Step 6: Aminoimidazole ribotide <=> 5-Carboxyamino-1-(5-phospho-D-ribosyl)imidazole. Reaction R07404. No gene is listed for this step.
Step 7: 5-Carboxyamino-1-(5-phospho-D-ribosyl)imidazole <=> 1-(5-Phospho-D-ribosyl)-5-amino-4-imidazolecarboxylate (R07405, EC 5.4.99.18). Catalysed by 5-(carboxyamino)imidazole ribonucleotide mutase: purE (QC826_01610).
Step 8: 1-(5-Phospho-D-ribosyl)-5-amino-4-imidazolecarboxylate <=> 1-(5'-Phosphoribosyl)-5-amino-4-(N-succinocarboxamide)-imidazole. ATP + 1-(5-Phospho-D-ribosyl)-5-amino-4-imidazolecarboxylate + L-Aspartate <=> ADP + Orthophosphate + 1-(5'-Phosphoribosyl)-5-amino-4-(N-succinocarboxamide)-imidazole (R04591, EC 6.3.2.6). Catalysed by phosphoribosylaminoimidazole-succinocarboxamide synthase: QC826_01615.
Step 9: 1-(5'-Phosphoribosyl)-5-amino-4-(N-succinocarboxamide)-imidazole <=> 1-(5'-Phosphoribosyl)-5-amino-4-imidazolecarboxamide. Reaction R04559. No gene is listed for this step.
Step 10: 1-(5'-Phosphoribosyl)-5-amino-4-imidazolecarboxamide <=> 1-(5'-Phosphoribosyl)-5-formamido-4-imidazolecarboxamide. 10-Formyltetrahydrofolate + 1-(5'-Phosphoribosyl)-5-amino-4-imidazolecarboxamide <=> Tetrahydrofolate + 1-(5'-Phosphoribosyl)-5-formamido-4-imidazolecarboxamide (R04560, EC 2.1.2.3). Catalysed by phosphoribosylaminoimidazolecarboxamide formyltransferase / IMP cyclohydrolase: purH (QC826_24765).
Step 11: 1-(5'-Phosphoribosyl)-5-formamido-4-imidazolecarboxamide <=> IMP. IMP + H2O <=> 1-(5'-Phosphoribosyl)-5-formamido-4-imidazolecarboxamide (R01127, EC 3.5.4.10). Catalysed by phosphoribosylaminoimidazolecarboxamide formyltransferase / IMP cyclohydrolase: purH.

## Deoxyribonucleotide biosynthesis, ADP/GDP/CDP/UDP => dATP/dGTP/dCTP/dUTP (module M00053, partly present)
Step 1: ADP <=> dADP. dADP + Thioredoxin disulfide + H2O <=> Thioredoxin + ADP (R02017, EC 1.17.4.1). Catalysed by ribonucleoside-diphosphate reductase beta chain: QC826_02690.
Step 2: dADP <=> dATP. ATP + dADP <=> ADP + dATP (R01137, EC 2.7.4.6). Catalysed by nucleoside-diphosphate kinase: ndk.
Step 3: New starting compound: GDP <=> dGDP. dGDP + Thioredoxin disulfide + H2O <=> GDP + Thioredoxin (R02019, EC 1.17.4.1). Catalysed by ribonucleoside-diphosphate reductase beta chain: QC826_02690.
Step 4: dGDP <=> dGTP. ATP + dGDP <=> ADP + dGTP (R01857, EC 2.7.4.6). Catalysed by nucleoside-diphosphate kinase: ndk.
Step 5: New starting compound: CDP <=> dCDP. dCDP + Thioredoxin disulfide + H2O <=> Thioredoxin + CDP (R02024, EC 1.17.4.1). Catalysed by ribonucleoside-diphosphate reductase beta chain: QC826_02690.
Step 6: dCDP <=> dCTP. ATP + dCDP <=> ADP + dCTP (R02326, EC 2.7.4.6). Catalysed by nucleoside-diphosphate kinase: ndk.
Step 7: New starting compound: UDP <=> dUDP. dUDP + Thioredoxin disulfide + H2O <=> Thioredoxin + UDP (R02018, EC 1.17.4.1). Catalysed by ribonucleoside-diphosphate reductase beta chain: QC826_02690.
Step 8: dUDP <=> dUTP. ATP + dUDP <=> ADP + dUTP (R02331, EC 2.7.4.6). Catalysed by nucleoside-diphosphate kinase: ndk.

## Ubiquinone biosynthesis, prokaryotes, chorismate (+ polyprenyl-PP) => ubiquinol (module M00117, partly present)
Step 1: Chorismate <=> 4-Hydroxybenzoate. 4-Hydroxybenzoate + Pyruvate <=> Chorismate (R01302, EC 4.1.3.40). Catalysed by chorismate lyase: QC826_02765.
Step 2: 4-Hydroxybenzoate + all-trans-Polyprenyl diphosphate <=> 4-Hydroxy-3-polyprenylbenzoate. Reaction R05000. No gene is listed for this step.
Step 3: 4-Hydroxy-3-polyprenylbenzoate <=> 2-Polyprenylphenol. 2-Polyprenylphenol + CO2 <=> 4-Hydroxy-3-polyprenylbenzoate (R04985, EC 4.1.1.98). Catalysed by 4-hydroxy-3-polyprenylbenzoate decarboxylase: ubiD (QC826_20370); flavin prenyltransferase: QC826_30045.
Step 4: 2-Polyprenylphenol <=> 2-Polyprenyl-6-hydroxyphenol. 2-Polyprenylphenol + NADPH + H+ + Oxygen <=> 2-Polyprenyl-6-hydroxyphenol + NADP+ + H2O (R08768, EC 1.14.13.240). Catalysed by 2-polyprenylphenol 6-hydroxylase: QC826_25590.
Step 5: 2-Polyprenyl-6-hydroxyphenol <=> 2-Polyprenyl-6-methoxyphenol. 2-Polyprenyl-6-hydroxyphenol + S-Adenosyl-L-methionine <=> 2-Polyprenyl-6-methoxyphenol + S-Adenosyl-L-homocysteine (R08769, EC 2.1.1.222). Catalysed by 2-polyprenyl-6-hydroxyphenyl methylase / 3-demethylubiquinone-9 3-methyltransferase: ubiG (QC826_21890).
Step 6: 2-Polyprenyl-6-methoxyphenol <=> 2-Methoxy-6-all-trans-polyprenyl-1,4-benzoquinol. 2-Polyprenyl-6-methoxyphenol + Oxygen <=> 2-Methoxy-6-all-trans-polyprenyl-1,4-benzoquinol + H2O (R12658, EC 1.14.13.-). Catalysed by 2-octaprenyl-6-methoxyphenol hydroxylase: QC826_00640.
Step 7: 2-Methoxy-6-all-trans-polyprenyl-1,4-benzoquinol <=> 5-Methoxy-2-methyl-3-(all-trans-polyprenyl)benzene-1,4-diol. S-Adenosyl-L-methionine + 2-Methoxy-6-all-trans-polyprenyl-1,4-benzoquinol <=> S-Adenosyl-L-homocysteine + 5-Methoxy-2-methyl-3-(all-trans-polyprenyl)benzene-1,4-diol (R09737, EC 2.1.1.201). Catalysed by demethylmenaquinone methyltransferase / 2-methoxy-6-polyprenyl-1,4-benzoquinol methylase: ubiE (QC826_26710).
Step 8: 5-Methoxy-2-methyl-3-(all-trans-polyprenyl)benzene-1,4-diol <=> 3-Demethylubiquinol. 5-Methoxy-2-methyl-3-(all-trans-polyprenyl)benzene-1,4-diol + Reduced acceptor + Oxygen <=> 3-Demethylubiquinol + Acceptor + H2O (R12067, EC 1.14.99.60). Catalysed by 3-demethoxyubiquinol 3-hydroxylase: coq7 (QC826_24840).
Step 9: 3-Demethylubiquinol <=> Ubiquinol. S-Adenosyl-L-methionine + 3-Demethylubiquinol <=> S-Adenosyl-L-homocysteine + Ubiquinol (R12657, EC 2.1.1.64). Catalysed by 2-polyprenyl-6-hydroxyphenyl methylase / 3-demethylubiquinone-9 3-methyltransferase: ubiG.

## Lysine biosynthesis, succinyl-DAP pathway, aspartate => lysine (module M00016, partly present)
Step 1: L-Aspartate <=> 4-Phospho-L-aspartate. ATP + L-Aspartate <=> ADP + 4-Phospho-L-aspartate (R00480, EC 2.7.2.4). Catalysed by aspartate kinase: QC826_17705.
Step 2: 4-Phospho-L-aspartate <=> L-Aspartate 4-semialdehyde. L-Aspartate 4-semialdehyde + Orthophosphate + NADP+ <=> 4-Phospho-L-aspartate + NADPH + H+ (R02291, EC 1.2.1.11). Catalysed by aspartate-semialdehyde dehydrogenase: asd (QC826_06555).
Step 3: L-Aspartate 4-semialdehyde <=> (2S,4S)-4-Hydroxy-2,3,4,5-tetrahydrodipicolinate. Reaction R10147. No gene is listed for this step.
Step 4: (2S,4S)-4-Hydroxy-2,3,4,5-tetrahydrodipicolinate <=> 2,3,4,5-Tetrahydrodipicolinate. 2,3,4,5-Tetrahydrodipicolinate + NAD+ + H2O <=> (2S,4S)-4-Hydroxy-2,3,4,5-tetrahydrodipicolinate + NADH + H+ (R04198, EC 1.17.1.8). Catalysed by 4-hydroxy-tetrahydrodipicolinate reductase: dapB (QC826_00720). Alternatively: 2,3,4,5-Tetrahydrodipicolinate + NADP+ + H2O <=> (2S,4S)-4-Hydroxy-2,3,4,5-tetrahydrodipicolinate + NADPH + H+ (R04199, EC 1.17.1.8). Catalysed by 4-hydroxy-tetrahydrodipicolinate reductase: dapB.
Step 5: 2,3,4,5-Tetrahydrodipicolinate <=> N-Succinyl-2-L-amino-6-oxoheptanedioate. Succinyl-CoA + 2,3,4,5-Tetrahydrodipicolinate + H2O <=> CoA + N-Succinyl-2-L-amino-6-oxoheptanedioate (R04365, EC 2.3.1.117). Catalysed by 2,3,4,5-tetrahydropyridine-2,6-dicarboxylate N-succinyltransferase: dapD (QC826_08580).
Step 6: N-Succinyl-2-L-amino-6-oxoheptanedioate <=> N-Succinyl-LL-2,6-diaminoheptanedioate. Reaction R04475. No gene is listed for this step.
Step 7: N-Succinyl-LL-2,6-diaminoheptanedioate <=> LL-2,6-Diaminoheptanedioate. N-Succinyl-LL-2,6-diaminoheptanedioate + H2O <=> Succinate + LL-2,6-Diaminoheptanedioate (R02734, EC 3.5.1.18). Catalysed by succinyl-diaminopimelate desuccinylase: dapE (QC826_08540).
Step 8: LL-2,6-Diaminoheptanedioate <=> meso-2,6-Diaminoheptanedioate (R02735, EC 5.1.1.7). Catalysed by diaminopimelate epimerase: dapF (QC826_27935).
Step 9: meso-2,6-Diaminoheptanedioate <=> L-Lysine. meso-2,6-Diaminoheptanedioate <=> L-Lysine + CO2 (R00451, EC 4.1.1.20). Catalysed by diaminopimelate decarboxylase: lysA (QC826_27075).

## Methionine biosynthesis, aspartate => homoserine => methionine (module M00017, partly present)
Step 1: L-Aspartate <=> 4-Phospho-L-aspartate. Reaction R00480 (QC826_17705), as in step 1 of module M00016.
Step 2: 4-Phospho-L-aspartate <=> L-Aspartate 4-semialdehyde. Reaction R02291 (asd), as in step 2 of module M00016.
Step 3: L-Aspartate 4-semialdehyde <=> L-Homoserine. L-Homoserine + NAD+ <=> L-Aspartate 4-semialdehyde + NADH + H+ (R01773, EC 1.1.1.3). Catalysed by homoserine dehydrogenase: QC826_06865. Alternatively: L-Homoserine + NADP+ <=> L-Aspartate 4-semialdehyde + NADPH + H+ (R01775, EC 1.1.1.3). Catalysed by homoserine dehydrogenase: QC826_06865.
Step 4: L-Homoserine <=> O-Succinyl-L-homoserine. Reaction R01777. No gene is listed for this step.
Step 5: O-Succinyl-L-homoserine <=> L-Cystathionine. Reaction R03260. No gene is listed for this step.
Step 6: From the product of step 3: L-Homoserine <=> O-Phospho-L-homoserine. ATP + L-Homoserine <=> ADP + O-Phospho-L-homoserine (R01771, EC 2.7.1.39). Catalysed by phosphoserine / homoserine phosphotransferase: thrH (QC826_29770); homoserine kinase type II: QC826_24655.
Step 7: O-Phospho-L-homoserine <=> L-Cystathionine. Reaction R13363. No gene is listed for this step.
Step 8: L-Cystathionine <=> L-Homocysteine. L-Cystathionine + H2O <=> L-Homocysteine + Ammonia + Pyruvate (R01286, EC 4.4.1.13). Catalysed by cysteine-S-conjugate beta-lyase: QC826_11450.
Step 9: L-Homocysteine <=> L-Methionine. 5-Methyltetrahydrofolate + L-Homocysteine <=> Tetrahydrofolate + L-Methionine (R00946, EC 2.1.1.13). Catalysed by 5-methyltetrahydrofolate--homocysteine methyltransferase: metH (QC826_24970). Alternatively: 5-Methyltetrahydropteroyltri-L-glutamate + L-Homocysteine <=> Tetrahydropteroyltri-L-glutamate + L-Methionine (R04405, EC 2.1.1.14). Catalysed by 5-methyltetrahydropteroyltriglutamate--homocysteine methyltransferase: metE (QC826_28695).

## C5 isoprenoid biosynthesis, non-mevalonate pathway (module M00096, partly present)
Step 1: D-Glyceraldehyde 3-phosphate + Pyruvate <=> 1-Deoxy-D-xylulose 5-phosphate. Pyruvate + D-Glyceraldehyde 3-phosphate <=> 1-Deoxy-D-xylulose 5-phosphate + CO2 (R05636, EC 2.2.1.7). Catalysed by 1-deoxy-D-xylulose-5-phosphate synthase: dxs (QC826_24585).
Step 2: 1-Deoxy-D-xylulose 5-phosphate <=> 2-C-Methyl-D-erythritol 4-phosphate. 2-C-Methyl-D-erythritol 4-phosphate + NADP+ <=> 1-Deoxy-D-xylulose 5-phosphate + NADPH + H+ (R05688, EC 1.1.1.267). Catalysed by 1-deoxy-D-xylulose-5-phosphate reductoisomerase: ispC (QC826_16300).
Step 3: 2-C-Methyl-D-erythritol 4-phosphate <=> 4-(Cytidine 5'-diphospho)-2-C-methyl-D-erythritol. 2-C-Methyl-D-erythritol 4-phosphate + CTP <=> 4-(Cytidine 5'-diphospho)-2-C-methyl-D-erythritol + Diphosphate (R05633, EC 2.7.7.60). Catalysed by 2-C-methyl-D-erythritol 4-phosphate cytidylyltransferase: ispD (QC826_08190).
Step 4: 4-(Cytidine 5'-diphospho)-2-C-methyl-D-erythritol <=> 2-Phospho-4-(cytidine 5'-diphospho)-2-C-methyl-D-erythritol. 4-(Cytidine 5'-diphospho)-2-C-methyl-D-erythritol + ATP <=> 2-Phospho-4-(cytidine 5'-diphospho)-2-C-methyl-D-erythritol + ADP (R05634, EC 2.7.1.148). Catalysed by 4-diphosphocytidyl-2-C-methyl-D-erythritol kinase: ispE (QC826_26960).
Step 5: 2-Phospho-4-(cytidine 5'-diphospho)-2-C-methyl-D-erythritol <=> 2-C-Methyl-D-erythritol 2,4-cyclodiphosphate. 2-Phospho-4-(cytidine 5'-diphospho)-2-C-methyl-D-erythritol <=> 2-C-Methyl-D-erythritol 2,4-cyclodiphosphate + CMP (R05637, EC 4.6.1.12). Catalysed by 2-C-methyl-D-erythritol 2,4-cyclodiphosphate synthase: ispF (QC826_08195).
Step 6: 2-C-Methyl-D-erythritol 2,4-cyclodiphosphate <=> 1-Hydroxy-2-methyl-2-butenyl 4-diphosphate. 2-C-Methyl-D-erythritol 2,4-cyclodiphosphate + 2 Reduced ferredoxin <=> 1-Hydroxy-2-methyl-2-butenyl 4-diphosphate + H2O + 2 Oxidized ferredoxin (R08689, EC 1.17.7.1). Catalysed by (E)-4-hydroxy-3-methylbut-2-enyl-diphosphate synthase: ispG (QC826_07395). Alternatively: 1-Hydroxy-2-methyl-2-butenyl 4-diphosphate + H2O + Oxidized flavodoxin <=> 2-C-Methyl-D-erythritol 2,4-cyclodiphosphate + Reduced flavodoxin (R10859, EC 1.17.7.3). Catalysed by (E)-4-hydroxy-3-methylbut-2-enyl-diphosphate synthase: ispG.
Step 7: 1-Hydroxy-2-methyl-2-butenyl 4-diphosphate <=> Isopentenyl diphosphate. 1-Hydroxy-2-methyl-2-butenyl 4-diphosphate + 2 Reduced ferredoxin + 2 H+ <=> Isopentenyl diphosphate + 2 Oxidized ferredoxin + H2O (R05884, EC 1.17.7.4). Catalysed by 4-hydroxy-3-methylbut-2-en-1-yl diphosphate reductase: ispH (QC826_04940).
Step 8: Isopentenyl diphosphate <=> Dimethylallyl diphosphate. Reaction R01123. No gene is listed for this step.

## Phenylacetate degradation, phenylaxetate => acetyl-CoA/succinyl-CoA (module M00878, partly present)
Step 1: Phenylacetic acid <=> Phenylacetyl-CoA. ATP + Phenylacetic acid + CoA <=> AMP + Diphosphate + Phenylacetyl-CoA (R02539, EC 6.2.1.30). Catalysed by phenylacetate-CoA ligase: paaF (QC826_02230).
Step 2: Phenylacetyl-CoA <=> 2-(1,2-Epoxy-1,2-dihydrophenyl)acetyl-CoA. Phenylacetyl-CoA + Oxygen + NADPH + H+ <=> 2-(1,2-Epoxy-1,2-dihydrophenyl)acetyl-CoA + H2O + NADP+ (R09838, EC 1.14.13.149). Catalysed by ring-1,2-phenylacetyl-CoA epoxidase subunit PaaA: paaA (QC826_02190); ring-1,2-phenylacetyl-CoA epoxidase subunit PaaB: paaB (QC826_02195); ring-1,2-phenylacetyl-CoA epoxidase subunit PaaC: paaC (QC826_02200); ring-1,2-phenylacetyl-CoA epoxidase subunit PaaD: paaJ (QC826_02205); ring-1,2-phenylacetyl-CoA epoxidase subunit PaaE: paaK (QC826_02210).
Step 3: 2-(1,2-Epoxy-1,2-dihydrophenyl)acetyl-CoA <=> 2-Oxepin-2(3H)-ylideneacetyl-CoA (R09837, EC 5.3.3.18). Catalysed by 2-(1,2-epoxy-1,2-dihydrophenyl)acetyl-CoA isomerase: paaG (QC826_02215).
Step 4: 2-Oxepin-2(3H)-ylideneacetyl-CoA <=> 3-Oxo-5,6-dehydrosuberyl-CoA semialdehyde. 2-Oxepin-2(3H)-ylideneacetyl-CoA + H2O <=> 3-Oxo-5,6-dehydrosuberyl-CoA semialdehyde (R09836, EC 3.3.2.12). Catalysed by oxepin-CoA hydrolase / 3-oxo-5,6-dehydrosuberyl-CoA semialdehyde dehydrogenase: paaZ (QC826_02270).
Step 5: 3-Oxo-5,6-dehydrosuberyl-CoA semialdehyde <=> 3-Oxo-5,6-dehydrosuberyl-CoA. 3-Oxo-5,6-dehydrosuberyl-CoA semialdehyde + NADP+ + H2O <=> 3-Oxo-5,6-dehydrosuberyl-CoA + NADPH + H+ (R09820, EC 1.2.1.91). Catalysed by oxepin-CoA hydrolase / 3-oxo-5,6-dehydrosuberyl-CoA semialdehyde dehydrogenase: paaZ.
Step 6: 3-Oxo-5,6-dehydrosuberyl-CoA <=> 5-Carboxy-2-pentenoyl-CoA. 3-Oxo-5,6-dehydrosuberyl-CoA + CoA <=> 5-Carboxy-2-pentenoyl-CoA + Acetyl-CoA (R09839, EC 2.3.1.223). Catalysed by 2-(1,2-epoxy-1,2-dihydrophenyl)acetyl-CoA isomerase: paaG.
Step 7: 5-Carboxy-2-pentenoyl-CoA <=> (3S)-3-Hydroxyadipyl-CoA. Reaction R06942. No gene is listed for this step.
Step 8: (3S)-3-Hydroxyadipyl-CoA <=> 3-Oxoadipyl-CoA. (3S)-3-Hydroxyadipyl-CoA + NAD+ <=> 3-Oxoadipyl-CoA + NADH + H+ (R06941, EC 1.1.1.157). Catalysed by 3-hydroxybutyryl-CoA dehydrogenase: paaC (QC826_02220).
Step 9: 3-Oxoadipyl-CoA <=> Succinyl-CoA. Succinyl-CoA + Acetyl-CoA <=> CoA + 3-Oxoadipyl-CoA (R00829, EC 2.3.1.16). Catalysed by acetyl-CoA acyltransferase: QC826_14105, QC826_26620.

## Riboflavin biosynthesis, plants and bacteria, GTP => riboflavin/FMN/FAD (module M00125, partly present)
Step 1: GTP <=> 2,5-Diamino-6-(5-phospho-D-ribosylamino)pyrimidin-4(3H)-one. GTP + 4 H2O <=> Formate + 2,5-Diamino-6-(5-phospho-D-ribosylamino)pyrimidin-4(3H)-one + 2 Orthophosphate (R00425, EC 3.5.4.25). Catalysed by GTP cyclohydrolase II: ribA (QC826_08335).
Step 2: 2,5-Diamino-6-(5-phospho-D-ribosylamino)pyrimidin-4(3H)-one <=> 5-Amino-6-(5'-phosphoribosylamino)uracil. Reaction R03459. No gene is listed for this step.
Step 3: 5-Amino-6-(5'-phosphoribosylamino)uracil <=> 5-Amino-6-(5'-phospho-D-ribitylamino)uracil. Reaction R03458. No gene is listed for this step.
Step 4: 5-Amino-6-(5'-phospho-D-ribitylamino)uracil <=> 5-Amino-6-(1-D-ribitylamino)uracil. 5-Amino-6-(5'-phospho-D-ribitylamino)uracil + H2O <=> 5-Amino-6-(1-D-ribitylamino)uracil + Orthophosphate (R07280, EC 3.1.3.104). Catalysed by FMN hydrolase / 5-amino-6-(5-phospho-D-ribitylamino)uracil phosphatase: QC826_00700.
Step 5: New starting compound: D-Ribulose 5-phosphate <=> L-3,4-Dihydroxybutan-2-one 4-phosphate. D-Ribulose 5-phosphate <=> L-3,4-Dihydroxybutan-2-one 4-phosphate + Formate (R07281, EC 4.1.99.12). Catalysed by 3,4-dihydroxy 2-butanone 4-phosphate synthase: ribB (QC826_08630).
Step 6: 5-Amino-6-(1-D-ribitylamino)uracil + L-3,4-Dihydroxybutan-2-one 4-phosphate <=> 6,7-Dimethyl-8-(D-ribityl)lumazine. 5-Amino-6-(1-D-ribitylamino)uracil + L-3,4-Dihydroxybutan-2-one 4-phosphate <=> 6,7-Dimethyl-8-(D-ribityl)lumazine + 2 H2O + Orthophosphate (R04457, EC 2.5.1.78). Catalysed by 6,7-dimethyl-8-ribityllumazine synthase: ribH (QC826_20395).
Step 7: 6,7-Dimethyl-8-(D-ribityl)lumazine <=> Riboflavin. 2 6,7-Dimethyl-8-(D-ribityl)lumazine <=> Riboflavin + 5-Amino-6-(1-D-ribitylamino)uracil (R00066, EC 2.5.1.9). Catalysed by riboflavin synthase: QC826_20425.
Step 8: Riboflavin <=> FMN. ATP + Riboflavin <=> ADP + FMN (R00549, EC 2.7.1.26). Catalysed by riboflavin kinase / FMN adenylyltransferase: QC826_05140.
Step 9: FMN <=> FAD. ATP + FMN <=> Diphosphate + FAD (R00161, EC 2.7.7.2). Catalysed by riboflavin kinase / FMN adenylyltransferase: QC826_05140.

## Histidine biosynthesis, PRPP => histidine (module M00026, partly present)
Step 1: 5-Phospho-alpha-D-ribose 1-diphosphate <=> 1-(5-Phospho-D-ribosyl)-ATP. 1-(5-Phospho-D-ribosyl)-ATP + Diphosphate <=> ATP + 5-Phospho-alpha-D-ribose 1-diphosphate (R01071, EC 2.4.2.17). Catalysed by ATP phosphoribosyltransferase: hisG (QC826_30165); ATP phosphoribosyltransferase regulatory subunit: QC826_07440.
Step 2: 1-(5-Phospho-D-ribosyl)-ATP <=> Phosphoribosyl-AMP. 1-(5-Phospho-D-ribosyl)-ATP + H2O <=> Phosphoribosyl-AMP + Diphosphate (R04035, EC 3.6.1.31). Catalysed by phosphoribosyl-AMP cyclohydrolase / phosphoribosyl-ATP pyrophosphohydrolase: hisIE (QC826_30205).
Step 3: Phosphoribosyl-AMP <=> 5-(5-Phospho-D-ribosylaminoformimino)-1-(5-phosphoribosyl)-imidazole-4-carboxamide. Phosphoribosyl-AMP + H2O <=> 5-(5-Phospho-D-ribosylaminoformimino)-1-(5-phosphoribosyl)-imidazole-4-carboxamide (R04037, EC 3.5.4.19). Catalysed by phosphoribosyl-AMP cyclohydrolase / phosphoribosyl-ATP pyrophosphohydrolase: hisIE.
Step 4: 5-(5-Phospho-D-ribosylaminoformimino)-1-(5-phosphoribosyl)-imidazole-4-carboxamide <=> N-(5'-Phospho-D-1'-ribulosylformimino)-5-amino-1-(5''-phospho-D-ribosyl)-4-imidazolecarboxamide (R04640, EC 5.3.1.16). Catalysed by phosphoribosylformimino-5-aminoimidazole carboxamide ribotide isomerase: hisA (QC826_30195).
Step 5: N-(5'-Phospho-D-1'-ribulosylformimino)-5-amino-1-(5''-phospho-D-ribosyl)-4-imidazolecarboxamide <=> D-erythro-1-(Imidazol-4-yl)glycerol 3-phosphate. N-(5'-Phospho-D-1'-ribulosylformimino)-5-amino-1-(5''-phospho-D-ribosyl)-4-imidazolecarboxamide + L-Glutamine <=> D-erythro-1-(Imidazol-4-yl)glycerol 3-phosphate + 1-(5'-Phosphoribosyl)-5-amino-4-imidazolecarboxamide + L-Glutamate (R04558, EC 4.3.2.10). Catalysed by imidazole glycerol-phosphate synthase subunit HisF: hisF (QC826_30200); imidazole glycerol-phosphate synthase subunit HisH: hisH (QC826_30190).
Step 6: D-erythro-1-(Imidazol-4-yl)glycerol 3-phosphate <=> 3-(Imidazol-4-yl)-2-oxopropyl phosphate. D-erythro-1-(Imidazol-4-yl)glycerol 3-phosphate <=> 3-(Imidazol-4-yl)-2-oxopropyl phosphate + H2O (R03457, EC 4.2.1.19). Catalysed by imidazoleglycerol-phosphate dehydratase: hisB (QC826_30185).
Step 7: 3-(Imidazol-4-yl)-2-oxopropyl phosphate <=> L-Histidinol phosphate. L-Histidinol phosphate + 2-Oxoglutarate <=> 3-(Imidazol-4-yl)-2-oxopropyl phosphate + L-Glutamate (R03243, EC 2.6.1.9). Catalysed by histidinol-phosphate aminotransferase: hisC (QC826_26475), hisC (QC826_30180).
Step 8: L-Histidinol phosphate <=> L-Histidinol. Reaction R03013. No gene is listed for this step.
Step 9: L-Histidinol <=> L-Histidinal. Reaction R03012. No gene is listed for this step.
Step 10: L-Histidinal <=> L-Histidine. Reaction R01163. No gene is listed for this step.

## Heme biosynthesis, bacteria, glutamyl-tRNA => coproporphyrin III => heme (module M00926, partly present)
Step 1: L-Glutamyl-tRNA(Glu) <=> (S)-4-Amino-5-oxopentanoate. Reaction R04109 (hemA), as in step 2 of module M00121.
Step 2: (S)-4-Amino-5-oxopentanoate <=> 5-Aminolevulinate. Reaction R02272 (QC826_01400, hemL), as in step 3 of module M00121.
Step 3: 5-Aminolevulinate <=> Porphobilinogen. Reaction R00036 (hemB), as in step 4 of module M00121.
Step 4: Porphobilinogen <=> Hydroxymethylbilane. Reaction R00084. No gene is listed for this step.
Step 5: Hydroxymethylbilane <=> Uroporphyrinogen III. Reaction R03165 (QC826_18910), as in step 6 of module M00121.
Step 6: Uroporphyrinogen III <=> Coproporphyrinogen III. Reaction R03197 (hemE), as in step 7 of module M00121.
Step 7: Coproporphyrinogen III <=> Coproporphyrin III. Coproporphyrinogen III + 3 Oxygen <=> Coproporphyrin III + 3 Hydrogen peroxide (R04178, EC 1.3.3.15). Catalysed by protoporphyrinogen/coproporphyrinogen III oxidase: QC826_17585.
Step 8: Coproporphyrin III <=> Fe-coproporphyrin III. Fe-coproporphyrin III + 2 H+ <=> Coproporphyrin III + Fe2+ (R11329, EC 4.99.1.9). Catalysed by protoporphyrin/coproporphyrin ferrochelatase: hemH.
Step 9: Fe-coproporphyrin III <=> Heme. Reaction R11522. No gene is listed for this step.

## Ubiquinone biosynthesis, O2-independent, prokaryotes, chorismate (+ polyprenyl-PP) => ubiquinol (module M00989, partly present)
Step 1: Chorismate <=> 4-Hydroxybenzoate. Reaction R01302 (QC826_02765), as in step 1 of module M00117.
Step 2: 4-Hydroxybenzoate + all-trans-Polyprenyl diphosphate <=> 4-Hydroxy-3-polyprenylbenzoate. Reaction R05000. No gene is listed for this step.
Step 3: 4-Hydroxy-3-polyprenylbenzoate <=> 2-Polyprenylphenol. Reaction R04985 (ubiD, QC826_30045), as in step 3 of module M00117.
Step 4: 2-Polyprenylphenol <=> 2-Polyprenyl-6-hydroxyphenol. 2-Polyprenylphenol + Prephenate + Acceptor <=> 2-Polyprenyl-6-hydroxyphenol + Phenylpyruvate + CO2 + Reduced acceptor (R13439, EC 1.97.1.15). Catalysed by 2-(all-trans-polyprenyl)phenol 6-hydroxylase (prephenate) UbiU: QC826_09600; 2-(all-trans-polyprenyl)phenol 6-hydroxylase (prephenate) UbiV: QC826_09605.
Step 5: 2-Polyprenyl-6-hydroxyphenol <=> 2-Polyprenyl-6-methoxyphenol. Reaction R08769 (ubiG), as in step 5 of module M00117.
Step 6: 2-Polyprenyl-6-methoxyphenol <=> 2-Methoxy-6-all-trans-polyprenyl-1,4-benzoquinol. 2-Polyprenyl-6-methoxyphenol + Prephenate + Acceptor <=> 2-Methoxy-6-all-trans-polyprenyl-1,4-benzoquinol + Phenylpyruvate + CO2 + Reduced acceptor (R13440, EC 1.97.1.15). Catalysed by 2-(all-trans-polyprenyl)phenol 6-hydroxylase (prephenate) UbiU: QC826_09600; 2-(all-trans-polyprenyl)phenol 6-hydroxylase (prephenate) UbiV: QC826_09605.
Step 7: 2-Methoxy-6-all-trans-polyprenyl-1,4-benzoquinol <=> 5-Methoxy-2-methyl-3-(all-trans-polyprenyl)benzene-1,4-diol. Reaction R09737 (ubiE), as in step 7 of module M00117.
Step 8: 5-Methoxy-2-methyl-3-(all-trans-polyprenyl)benzene-1,4-diol <=> 3-Demethylubiquinol. 5-Methoxy-2-methyl-3-(all-trans-polyprenyl)benzene-1,4-diol + Prephenate + Acceptor <=> 3-Demethylubiquinol + Phenylpyruvate + CO2 + Reduced acceptor (R13441, EC 1.97.1.15). Catalysed by 2-(all-trans-polyprenyl)phenol 6-hydroxylase (prephenate) UbiU: QC826_09600; 2-(all-trans-polyprenyl)phenol 6-hydroxylase (prephenate) UbiV: QC826_09605.
Step 9: 3-Demethylubiquinol <=> Ubiquinol. Reaction R12657 (ubiG), as in step 9 of module M00117.

## Tryptophan biosynthesis, chorismate => tryptophan (module M00023, partly present)
Step 1: Chorismate <=> Anthranilate. Chorismate + Ammonia <=> Anthranilate + Pyruvate + H2O (R00985, EC 4.1.3.27). Catalysed by anthranilate synthase component I: trpE (QC826_25530); anthranilate synthase component II: QC826_25535. Alternatively: Chorismate + L-Glutamine <=> Anthranilate + Pyruvate + L-Glutamate (R00986, EC 4.1.3.27). Catalysed by anthranilate synthase component I: trpE; anthranilate synthase component II: QC826_25535.
Step 2: Anthranilate <=> N-(5-Phospho-D-ribosyl)anthranilate. N-(5-Phospho-D-ribosyl)anthranilate + Diphosphate <=> Anthranilate + 5-Phospho-alpha-D-ribose 1-diphosphate (R01073, EC 2.4.2.18). Catalysed by anthranilate phosphoribosyltransferase: trpD (QC826_25540).
Step 3: N-(5-Phospho-D-ribosyl)anthranilate <=> 1-(2-Carboxyphenylamino)-1-deoxy-D-ribulose 5-phosphate (R03509, EC 5.3.1.24). Catalysed by phosphoribosylanthranilate isomerase: QC826_06575.
